Pathway: Nucleotide metabolism - Bradyrhizobium genosp. A
KEGG pathway bgea01232
Organism: Bradyrhizobium genosp. A (Prokaryotes > Bacteria > Alphaproteobacteria > Bradyrhizobium)
The steps and any description are KEGG's general ones. This genome's genes are matched to them by orthology.
Only part of this genome's gene assignments is listed here.
Class: Pathway map

[Adenine ribonucleotide biosynthesis, IMP => ADP,ATP (module M00049, complete in this genome)]
(1) IMP => N6-(1,2-Dicarboxyethyl)-AMP. Reaction R01135.
(2) N6-(1,2-Dicarboxyethyl)-AMP => AMP. N6-(1,2-Dicarboxyethyl)-AMP <=> Fumarate + AMP (R01083, EC 4.3.2.2). Catalysed by adenylosuccinate lyase: purB (ACP2YP_26420).
(3) AMP <=> ADP. Reaction R00127 or R00333.
(4) ADP <=> ATP. ATP + NDP <=> ADP + Nucleoside triphosphate (R00331, EC 2.7.4.6). Catalysed by nucleoside-diphosphate kinase: ndk (ACP2YP_18075).

[Deoxyribonucleotide biosynthesis, ADP/GDP/CDP/UDP => dATP/dGTP/dCTP/dUTP (module M00053, partly present)]
(1) ADP => dADP. Reaction R02017.
(2) dADP <=> dATP. ATP + dADP <=> ADP + dATP (R01137, EC 2.7.4.6). Catalysed by nucleoside-diphosphate kinase: ndk.
(3) New starting compound: GDP => dGDP. Reaction R02019.
(4) dGDP <=> dGTP. ATP + dGDP <=> ADP + dGTP (R01857, EC 2.7.4.6). Catalysed by nucleoside-diphosphate kinase: ndk.
(5) New starting compound: CDP => dCDP. Reaction R02024.
(6) dCDP <=> dCTP. ATP + dCDP <=> ADP + dCTP (R02326, EC 2.7.4.6). Catalysed by nucleoside-diphosphate kinase: ndk.
(7) New starting compound: UDP <=> dUDP. Reaction R02018.
(8) dUDP <=> dUTP. ATP + dUDP <=> ADP + dUTP (R02331, EC 2.7.4.6). Catalysed by nucleoside-diphosphate kinase: ndk.

[Pyrimidine deoxyribonucleotide biosynthesis, UDP => dTTP (module M00938, partly present)]
(1) UDP <=> dUDP. Reaction R02018.
(2) dUDP <=> dUTP. Reaction R02331 (ndk), as in step 8 of module M00053.
(3) dUTP => dUMP. dUTP + H2O <=> dUMP + Diphosphate (R02100, EC 3.6.1.23). Catalysed by dUTP diphosphatase: dut (ACP2YP_00340).
(4) dUMP => dTMP. Reaction R02101 or R06613.
(5) dTMP => dTDP. ATP + dTMP <=> ADP + dTDP (R02094, EC 2.7.4.9). Catalysed by dTMP kinase: tmk (ACP2YP_20105).
(6) dTDP <=> dTTP. ATP + dTDP <=> ADP + dTTP (R02093, EC 2.7.4.6). Catalysed by nucleoside-diphosphate kinase: ndk.

[Pyrimidine ribonucleotide biosynthesis, UMP => UDP/UTP,CDP/CTP (module M00052, partly present)]
(1) UMP <=> UDP. ATP + UMP <=> ADP + UDP (R00158, EC 2.7.4.22). Catalysed by uridylate kinase: pyrH (ACP2YP_21670).
(2) UDP <=> UTP. ATP + UDP <=> ADP + UTP (R00156, EC 2.7.4.6). Catalysed by nucleoside-diphosphate kinase: ndk.
(3) UTP => CTP. Reaction R00571 or R00573.
(4) CTP <=> CDP. ATP + CDP <=> ADP + CTP (R00570, EC 2.7.4.6). Catalysed by nucleoside-diphosphate kinase: ndk.

[Guanine ribonucleotide biosynthesis, IMP => GDP,GTP (module M00050, partly present)]
(1) IMP => Xanthosine 5'-phosphate. Reaction R01130.
(2) Xanthosine 5'-phosphate => GMP. Reaction R01230 or R01231.
(3) GMP <=> GDP. ATP + GMP <=> ADP + GDP (R00332, EC 2.7.4.8). Catalysed by guanylate kinase: gmk (ACP2YP_17945).
(4) GDP <=> GTP. ATP + GDP <=> ADP + GTP (R00330, EC 2.7.4.6). Catalysed by nucleoside-diphosphate kinase: ndk.

[Further reactions]
  IMP => Inosine. IMP + H2O <=> Inosine + Orthophosphate (R01126, EC 3.1.3.5). Catalysed by 5'/3'-nucleotidase: surE (ACP2YP_21170).
  AMP => Adenosine. AMP + H2O <=> Adenosine + Orthophosphate (R00183, EC 3.1.3.5). Catalysed by 5'/3'-nucleotidase: surE.
  GMP => Guanosine. GMP + H2O <=> Guanosine + Orthophosphate (R01227, EC 3.1.3.5). Catalysed by 5'/3'-nucleotidase: surE.
  dGMP => Deoxyguanosine. dGMP + H2O <=> Deoxyguanosine + Orthophosphate (R01968, EC 3.1.3.5, 3.1.3.89). Catalysed by 5'/3'-nucleotidase: surE; 5'-nucleotidase: ACP2YP_10475.
  Guanine => GMP. GMP + Diphosphate <=> Guanine + 5-Phospho-alpha-D-ribose 1-diphosphate (R01229, EC 2.4.2.22). Catalysed by xanthine phosphoribosyltransferase: gpt (ACP2YP_25770).
  dGMP <=> dGDP. ATP + dGMP <=> ADP + dGDP (R02090, EC 2.7.4.8). Catalysed by guanylate kinase: gmk.
  Uracil => UMP. UMP + Diphosphate <=> Uracil + 5-Phospho-alpha-D-ribose 1-diphosphate (R00966, EC 2.4.2.9). Catalysed by uracil phosphoribosyltransferase: upp (ACP2YP_08410), upp (ACP2YP_31440).
  UMP => Uridine. UMP + H2O <=> Uridine + Orthophosphate (R00963, EC 3.1.3.5). Catalysed by 5'/3'-nucleotidase: surE.
  CMP => Cytidine. CMP + H2O <=> Cytidine + Orthophosphate (R00511, EC 3.1.3.5). Catalysed by 5'/3'-nucleotidase: surE.
  CMP <=> CDP. ATP + CMP <=> ADP + CDP (R00512, EC 2.7.4.25). Catalysed by CMP/dCMP kinase: cmk (ACP2YP_00435).
  dUMP => dUDP. ATP + dUMP <=> ADP + dUDP (R02098, EC 2.7.4.9). Catalysed by dTMP kinase: tmk.
  dUMP => Deoxyuridine. dUMP + H2O <=> Deoxyuridine + Orthophosphate (R02102, EC 3.1.3.5, 3.1.3.89). Catalysed by 5'/3'-nucleotidase: surE; 5'-nucleotidase: ACP2YP_10475.
  dCMP => Deoxycytidine. dCMP + H2O <=> Deoxycytidine + Orthophosphate (R01664, EC 3.1.3.5, 3.1.3.89). Catalysed by 5'/3'-nucleotidase: surE; 5'-nucleotidase: ACP2YP_10475.
  dCMP <=> dCDP. ATP + dCMP <=> ADP + dCDP (R01665, EC 2.7.4.25). Catalysed by CMP/dCMP kinase: cmk.
  dTMP => Thymidine. dTMP + H2O <=> Thymidine + Orthophosphate (R01569, EC 3.1.3.5, 3.1.3.89). Catalysed by 5'/3'-nucleotidase: surE; 5'-nucleotidase: ACP2YP_10475.
  dTTP => dTMP. dTTP + H2O <=> dTMP + Diphosphate (R11323, EC 3.6.1.9). Catalysed by nucleoside triphosphate diphosphatase: mazG (ACP2YP_19910).
  Xanthine => Xanthosine 5'-phosphate. Xanthosine 5'-phosphate + Diphosphate <=> Xanthine + 5-Phospho-alpha-D-ribose 1-diphosphate (R02142, EC 2.4.2.22). Catalysed by xanthine phosphoribosyltransferase: gpt.
  Xanthosine 5'-phosphate => Xanthosine. Xanthosine 5'-phosphate + H2O <=> Xanthosine + Orthophosphate (R02719, EC 3.1.3.5). Catalysed by 5'/3'-nucleotidase: surE.
  ATP => AMP. ATP + H2O <=> AMP + Diphosphate (R00087, EC 3.6.1.9). Catalysed by nucleoside triphosphate diphosphatase: mazG.
  GTP => GMP. GTP + H2O <=> GMP + Diphosphate (R00426, EC 3.6.1.9). Catalysed by nucleoside triphosphate diphosphatase: mazG.
  UTP => UMP. UTP + H2O <=> UMP + Diphosphate (R00662, EC 3.6.1.9). Catalysed by nucleoside triphosphate diphosphatase: mazG.
  CTP => CMP. CTP + H2O <=> CMP + Diphosphate (R00515, EC 3.6.1.9). Catalysed by nucleoside triphosphate diphosphatase: mazG.
  XTP => Xanthosine 5'-phosphate. XTP + H2O <=> Xanthosine 5'-phosphate + Diphosphate (R02720, EC 3.6.1.66). Catalysed by XTP/dITP diphosphohydrolase: rdgB (ACP2YP_01195).
  dIDP <=> dITP. ATP + dIDP <=> ADP + dITP (R03530, EC 2.7.4.6). Catalysed by nucleoside-diphosphate kinase: ndk.
  dITP => 2'-Deoxyinosine 5'-phosphate. dITP + H2O <=> 2'-Deoxyinosine 5'-phosphate + Diphosphate (R03531, EC 3.6.1.66). Catalysed by XTP/dITP diphosphohydrolase: rdgB.
  2'-Deoxyinosine 5'-phosphate => Deoxyinosine. 2'-Deoxyinosine 5'-phosphate + H2O <=> Deoxyinosine + Orthophosphate (R12958, EC 3.1.3.5, 3.1.3.89). Catalysed by 5'/3'-nucleotidase: surE; 5'-nucleotidase: ACP2YP_10475.
  IDP <=> ITP. ATP + IDP <=> ADP + ITP (R00722, EC 2.7.4.6). Catalysed by nucleoside-diphosphate kinase: ndk.
  dAMP => Deoxyadenosine. dAMP + H2O <=> Deoxyadenosine + Orthophosphate (R02088, EC 3.1.3.5, 3.1.3.89). Catalysed by 5'/3'-nucleotidase: surE; 5'-nucleotidase: ACP2YP_10475.

[Modules complete in this genome]
  Adenine ribonucleotide biosynthesis, IMP => ADP,ATP (M00049)
